IGbbb08_BG11_FBA_withMedia (igorshribeiro/dissertacao-ufma): Pantothenate and CoA biosynthesis
Organism: an organism or community that the file does not name
12 reactions and 7 genes.
The model file names no subsystems; reactions are grouped by the subsystem or pathway that their identifiers have in BiGG, VMH, KEGG or MetaCyc, so a group may be only a fragment of its pathway.

- ATP + PAN => ADP + H+ + 4-phosphopantothenate in the cytosol. ATP:pantothenate 4'-phosphotransferase (EC 2.7.1.33), encoded by gene_2202. Rhea 16376, 16374; KEGG R03018; MetaNetX MNXR139165, MNXR103050.
- CTP + L-Cysteine + 4-phosphopantothenate => PPi + CMP + 2 H+ + (R)-4'-Phosphopantothenoyl-L-cysteine in the cytosol. (R)-4'-Phosphopantothenate:L-cysteine ligase (EC 6.3.2.5), encoded by gene_3951. Rhea 19398, 19400; KEGG R04231; MetaNetX MNXR103119.
- H+ + (R)-4'-Phosphopantothenoyl-L-cysteine => CO2 + Phosphopantetheine in the cytosol. N-[(R)-4'-Phosphopantothenoyl]-L-cysteine carboxy-lyase (EC 4.1.1.36), encoded by gene_3951. Rhea 16794, 16796; KEGG R03269; MetaNetX MNXR103098, MNXR141985.
- ATP + Phosphopantetheine => PPi + Dephospho-CoA in the cytosol. ATP:pantetheine-4'-phosphate adenylyltransferase (EC 2.7.7.3), encoded by gene_815. Rhea 19804, 19802; KEGG R03035; MetaNetX MNXR138056, MNXR141973.
- ATP + Dephospho-CoA => ADP + CoA + H+ in the cytosol. ATP:dephospho-CoA 3'-phosphotransferase (EC 2.7.1.24), encoded by gene_2717. Rhea 18246, 18248; KEGG R00130; MetaNetX MNXR97762.
- apo-ACP + Phosphopantetheine + 2 H+ => H2O + ACP in the cytosol. [Acyl-carrier-protein] 4'-pantetheine-phosphohydrolase (EC 3.1.4.14), no gene assigned. Rhea 20540; KEGG R01623; MetaNetX MNXR139055, MNXR142163.
- ATP + L-Cysteine + 4-phosphopantothenate => PPi + AMP + 2 H+ + (R)-4'-Phosphopantothenoyl-L-cysteine in the cytosol. (R)-4'-Phosphopantothenate:L-cysteine ligase (EC 6.3.2.5, 6.3.2.51), encoded by gene_3951. Rhea 25157, 25159; KEGG R04230; MetaNetX MNXR103120.
- ATP + N-Pantothenoylcysteine => ADP + H+ + (R)-4'-Phosphopantothenoyl-L-cysteine in the cytosol. ATP:pantothenate 4'-phosphotransferase (EC 2.7.1.33), encoded by gene_2202. KEGG R04391; MetaNetX MNXR95866.
- ATP + Pantetheine => ADP + H+ + Phosphopantetheine in the cytosol. ATP:pantothenate 4'-phosphotransferase (EC 2.7.1.33, 2.7.1.34), encoded by gene_2202. Rhea 22475; KEGG R02971; MetaNetX MNXR138055, MNXR141971.
- NADPH + H+ + ALCTT <=> NADP + 2,3-Dihydroxy-isovalerate in the cytosol. 2,3-Dihydroxy-3-methylbutanoate:NADP+ oxidoreductase (isomerizing) (EC 1.1.1.86), encoded by gene_1989. KEGG R03051; MetaNetX MNXR107913.
- 2,3-Dihydroxy-isovalerate => H2O + 3-Methyl-2-oxobutanoate in the cytosol. 2,3-Dihydroxy-3-methylbutanoate hydro-lyase (EC 4.2.1.9), encoded by gene_2279. Rhea 24810, 20939; KEGG R01209; MetaNetX MNXR106867.
- H2O + 3-Methyl-2-oxobutanoate + 5-10-Methylenetetrahydrofolate <=> Tetrahydrofolate + 2-Dehydropantoate in the cytosol. 5,10-Methylenetetrahydrofolate:3-methyl-2-oxobutanoate hydroxymethyltransferase (EC 2.1.2.11), encoded by gene_4023. Rhea 11827; KEGG R01226; MetaNetX MNXR139028, MNXR141870.

Genes: gene_3951, gene_2279, gene_2717, gene_815, gene_2202, gene_4023, gene_1989